AGORA 1.03 Prevotella corporis DSM 18810: Cell wall biosynthesis
Organism: Prevotella corporis DSM 18810
28 reactions and 14 genes.

reaction | equation | compartment | EC | gene rule | PMID
R07384 | CMP + 2 H+ + Plasmenylethanolamine ⇌ 1-Alkenyl-2-acylglycerol + CDP-ethanolamine(1-) | cytosol | - | g.207237.CDS.597 | -
Ethanolamine ammonia-lyase | Ethanolamine → acetaldehyde + Ammonium | cytosol | 4.3.1.7 | g.207237.CDS.214 | -
glucosamine-1-phosphate N-acetyltransferase | Acetyl-CoA + D-Glucosamine 1-phosphate → N-Acetyl-D-glucosamine 1-phosphate + CoA + H+ | cytosol | 2.3.1.157, 2.3.1.4 | unknown gene | -
phosphoglucosamine mutase | D-Glucosamine 1-phosphate ⇌ D-Glucosamine 6-phosphate | cytosol | 5.4.2.10 | g.207237.CDS.366 | -
Stearoyl-glycerol-3-phosphate O-acyltransferase | Glycerol 3-phosphate + Stearoyl-CoA (n-C18:0CoA) → 1-octadecanoyl-sn-glycerol 3-phosphate + CoA | cytosol | - | unknown gene | -
DTDP-4-Dehydrorhamnose 3, 5-Epimerase | dTDP-4-dehydro-6-deoxy-alpha-D-glucose(2-) → dTDP-4-dehydro-6-deoxy-L-mannose(2-) | cytosol | 5.1.3.13 | g.207237.CDS.2314 | -
myristoyl-lipoteichoic acid synthesis (n=24), linked, N-acetylglucosamine substituted | Myristoyllipoteichoic acid (n=24), linked, unsubstituted + 24 UDP-N-acetyl-alpha-D-glucosamine(2-) ⇌ 24 H+ + Myristoyllipoteichoic acid (n=24), linked, N-acetyl-D-glucosamine + 24 UDP | cytosol | - | g.207237.CDS.1573 | -
palmitoyl-lipoteichoic acid synthesis (n=24), linked, N-acetylglucosamine substituted | Palmitoyllipoteichoic acid (n=24), linked, unsubstituted + 24 UDP-N-acetyl-alpha-D-glucosamine(2-) ⇌ 24 H+ + Palmitoyllipoteichoic acid (n=24), linked, N-acetyl-D-glucosamine + 24 UDP | cytosol | - | g.207237.CDS.1573 | -
stearoyl-lipoteichoic acid synthesis (n=24), linked, N-acetylglucosamine substituted | Stearoyllipoteichoic acid (n=24), linked, unsubstituted + 24 UDP-N-acetyl-alpha-D-glucosamine(2-) ⇌ 24 H+ + Stearoyllipoteichoic acid (n=24), linked, N-acetyl-D-glucosamine + 24 UDP | cytosol | - | g.207237.CDS.1573 | -
anteisopentadecanoyl-lipoteichoic acid synthesis (n=24), linked, N-acetylglucosamine substituted | Anteisopentadecanoyllipoteichoic acid (n=24), linked, unsubstituted + 24 UDP-N-acetyl-alpha-D-glucosamine(2-) ⇌ Anteisopentadecanoyllipoteichoic acid (n=24), linked, N-acetyl-D-glucosamine + 24 H+ + 24 UDP | cytosol | - | g.207237.CDS.1573 | -
anteisoheptadecanoyl-lipoteichoic acid synthesis (n=24), linked, N-acetylglucosamine substituted | Anteisoheptadecanoyllipoteichoic acid (n=24), linked, unsubstituted + 24 UDP-N-acetyl-alpha-D-glucosamine(2-) ⇌ Anteisoheptadecanoyllipoteichoic acid (n=24), linked, N-acetyl-D-glucosamine + 24 H+ + 24 UDP | cytosol | - | g.207237.CDS.1573 | -
isotetradecanoyl-lipoteichoic acid synthesis (n=24), linked, N-acetylglucosamine substituted | Isotetradecanoyllipoteichoic acid (n=24), linked, unsubstituted + 24 UDP-N-acetyl-alpha-D-glucosamine(2-) ⇌ 24 H+ + Isotetradecanoyllipoteichoic acid (n=24), linked, N-acetyl-D-glucosamine + 24 UDP | cytosol | - | g.207237.CDS.1573 | -
isopentadecanoyl-lipoteichoic acid synthesis (n=24), linked, N-acetylglucosamine substituted | Isopentadecanoyllipoteichoic acid (n=24), linked, unsubstituted + 24 UDP-N-acetyl-alpha-D-glucosamine(2-) ⇌ 24 H+ + Isopentadecanoyllipoteichoic acid (n=24), linked, N-acetyl-D-glucosamine + 24 UDP | cytosol | - | g.207237.CDS.1573 | -
isohexadecanoyl-lipoteichoic acid synthesis (n=24), linked, N-acetylglucosamine substituted | Isohexadecanoyllipoteichoic acid (n=24), linked, unsubstituted + 24 UDP-N-acetyl-alpha-D-glucosamine(2-) ⇌ 24 H+ + Isohexadecanoyllipoteichoic acid (n=24), linked, N-acetyl-D-glucosamine + 24 UDP | cytosol | - | g.207237.CDS.1573 | -
isoheptadecanoyl-lipoteichoic acid synthesis (n=24), linked, N-acetylglucosamine substituted | Isoheptadecanoyllipoteichoic acid (n=24), linked, unsubstituted + 24 UDP-N-acetyl-alpha-D-glucosamine(2-) ⇌ 24 H+ + Isoheptadecanoyllipoteichoic acid (n=24), linked, N-acetyl-D-glucosamine + 24 UDP | cytosol | - | g.207237.CDS.1573 | -
UDP-N-acetylenolpyruvoylglucosamine reductase | H+ + NADPH + UDP-N-acetyl-3-O-(1-carboxyvinyl)-D-glucosamine → NADP+ + UDP-N-acetylmuramate | cytosol | 1.3.1.98 | g.207237.CDS.2005 | -
UDP-N-acetylmuramoyl-L-alanine synthetase | L-alanine + ATP + UDP-N-acetylmuramate → ADP + H+ + phosphate + UDP-N-acetylmuramoyl-L-alanine | cytosol | 6.3.2.8 | g.207237.CDS.230 | -
UDP-N-acetylmuramoyl-L-alanyl-D-glutamate synthetase | ATP + D-Glutamate + UDP-N-acetylmuramoyl-L-alanine → ADP + H+ + phosphate + UDP-N-acetylmuramoyl-L-alanyl-D-glutamate | cytosol | 6.3.2.9 | g.207237.CDS.750 | -
UDP-N-acetylmuramoyl-L-alanyl-D-glutamyl-meso-2,6-diaminopimelate synthetase | meso-2,6-Diaminoheptanedioate + ATP + UDP-N-acetylmuramoyl-L-alanyl-D-glutamate → ADP + H+ + phosphate + UDP-N-acetylmuramoyl-L-alanyl-D-gamma-glutamyl-meso-2,6-diaminopimelate | cytosol | 6.3.2.13 | g.207237.CDS.379 | -
UDP-N-acetylmuramoyl-L-alanyl-D-glutamyl-meso-2,6-diaminopimeloyl-D-alanyl-D-alanine synthetase | D-Alanyl-D-alanine + ATP + UDP-N-acetylmuramoyl-L-alanyl-D-gamma-glutamyl-meso-2,6-diaminopimelate → ADP + H+ + phosphate + UDP-N-acetylmuramoyl-L-alanyl-D-glutamyl-meso-2,6-diaminopimeloyl-D-alanyl-D-alanine | cytosol | 6.3.2.10 | g.207237.CDS.2337 or g.207237.CDS.1740 | -
phospho-N-acetylmuramoyl-pentapeptide-transferase (meso-2,6-diaminopimelate) | Undecaprenyl phosphate + UDP-N-acetylmuramoyl-L-alanyl-D-glutamyl-meso-2,6-diaminopimeloyl-D-alanyl-D-alanine → Undecaprenyl-diphospho-N-acetylmuramoyl-L-alanyl-D-glutamyl-meso-2,6-diaminopimeloyl-D-alanyl-D-alanine + UMP | cytosol | 2.7.8.13 | g.207237.CDS.597 | -
UDP-N-acetylglucosamine-N-acetylmuramyl-(pentapeptide)pyrophosphoryl-undecaprenol N-acetylglucosamine transferase | UDP-N-acetyl-alpha-D-glucosamine(2-) + Undecaprenyl-diphospho-N-acetylmuramoyl-L-alanyl-D-glutamyl-meso-2,6-diaminopimeloyl-D-alanyl-D-alanine → H+ + Undecaprenyl-diphospho-N-acetylmuramoyl-(N-acetylglucosamine)-L-ala-D-glu-meso-2,6-diaminopimeloyl-D-ala-D-ala + UDP | cytosol | 2.4.1.227 | g.207237.CDS.210 | -
Peptidoglycan subunit synthesis | Peptidoglycan polymer (n-1 subunits) + H+ + Undecaprenyl-diphospho-N-acetylmuramoyl-(N-acetylglucosamine)-L-ala-D-glu-meso-2,6-diaminopimeloyl-D-ala-D-ala → Peptidoglycan polymer (n subunits) + CO2 + Undecaprenyl diphosphate | cytosol | - | g.207237.CDS.1214 | -
undecaprenyl-diphosphatase | H2O + Undecaprenyl diphosphate → H+ + phosphate + Undecaprenyl phosphate | cytosol | - | g.207237.CDS.825 | -
UDP-N-acetylglucosamine:undecaprenylphosphate N-acetylglucosamine -1-phosphate transferase | UDP-N-acetyl-alpha-D-glucosamine(2-) + Undecaprenyl phosphate → UMP + Undecaprenyl diphospho N-acetyl-glucosamine | cytosol | - | g.207237.CDS.1573 | -
phospho-N-acetylmuramoyl-pentapeptide-transferase (gamma-glutamate) | UDP-N-acetylmuramoyl-L-alanyl-gamma-D-glutamyl-L-lysyl-D-alanyl-D-alanine + Undecaprenyl phosphate → Undecaprenyl-diphospho-N-acetylmuramoyl-L-alanyl-gamma-D-glutamyl-L-lysyl-D-alanyl-D-alanine + UMP | cytosol | 2.7.8.13 | g.207237.CDS.597 | -
UDP-N-acetylglucosamine-N-acetylmuramyl-(pentapeptide)pyrophosphoryl-undecaprenol N-acetylglucosamine transferase | Undecaprenyl-diphospho-N-acetylmuramoyl-L-alanyl-gamma-D-glutamyl-L-lysyl-D-alanyl-D-alanine + UDP-N-acetyl-alpha-D-glucosamine(2-) → H+ + Undecaprenyl-diphospho-N-acetylmuramoyl-(N-acetylglucosamine)-L-alanyl-gamma-D-glutamyl-L-lysyl-D-alanyl-D-alanine + UDP | cytosol | 2.4.1.227 | g.207237.CDS.210 | -
Undecaprenyl diphosphate synthase | Farnesyl diphosphate + 8 Isopentenyl diphosphate → 8 Diphosphate + Undecaprenyl diphosphate | cytosol | 2.5.1, 2.5.1.31, 2.5.1. | unknown gene | -

Genes: g.207237.CDS.1573, g.207237.CDS.597, g.207237.CDS.214, g.207237.CDS.1214, g.207237.CDS.366, g.207237.CDS.2314, g.207237.CDS.379, g.207237.CDS.210, g.207237.CDS.750, g.207237.CDS.230, g.207237.CDS.2005, g.207237.CDS.825, g.207237.CDS.2337, g.207237.CDS.1740